Nucleotide interconversion in Escherichia coli 99 0670
Subsystem of AGORA2 Escherichia coli 99 0670, a genome-scale metabolic model of Escherichia coli 99 0670, version 2.01. It holds 86 reactions and 72 genes.

1. 2,3-Cyclic UMP 3-nucleotidohydrolase (23PDE2), EC 3.1.4.16
   2,3-cyclic UMP(1-) + H2O → 3-UMP(2-) + H+  (cytosol)
   Genes: BC77_RS00255

2. 2,3-Cyclic CMP 3-nucleotidohydrolase (23PDE4), EC 3.1.4.16
   2,3-Cyclic CMP + H2O → 3-cmp + H+  (cytosol)
   Genes: BC77_RS00255

3. 2,3-Cyclic AMP 3-nucleotidohydrolase (23PDE7), EC 3.1.4.16
   2,3-Cyclic AMP + H2O → 3-AMP(2-) + H+  (cytosol)
   Genes: BC77_RS00255

4. 2,3-Cyclic GMP 3-nucleotidohydrolase (23PDE9), EC 3.1.4.16
   2,3-Cyclic GMP + H2O → 3-GMP + H+  (cytosol)
   Genes: BC77_RS00255

5. Adenylate Kinase (ADK1), EC 2.7.4.3
   AMP + ATP ⇌ 2 ADP  (cytosol)
   Genes: 1005423.3.809_17.peg

6. Adentylate Kinase (GTP) (ADK3), EC 2.7.4.10, 2.7.4.4
   AMP + GTP ⇌ ADP + GDP  (cytosol)
   Genes: 1005423.3.809_17.peg

7. Adenylate Cyclase (ADNCYC), EC 4.6.1.1
   ATP → 3,5-cyclic AMP(1-) + Diphosphate  (cytosol)
   Genes: (BC77_RS05735 or BC77_RS02080 or WP_000281680.1) or (BC77_RS05735 or WP_000281680.1 or BC77_RS02080)

8. 3, 5-Cyclic-Nucleotide Phosphodiesterase (PDE1), EC 3.1.4.17, 3.1.4.53
   3,5-cyclic AMP(1-) + H2O → AMP + H+  (cytosol)
   Genes: BC77_RS05815

9. ADPribose Diphosphatase (ADPRDP), EC 3.6.1.13
   ADPribose + H2O → AMP + 2 H+ + alpha-D-Ribose 5-phosphate  (cytosol)
   Genes: BC77_RS05805 or WP_000917117.1

10. AMP nucleosidase (AMPN), EC 3.2.2.4
   AMP + H2O → Adenine + alpha-D-Ribose 5-phosphate  (cytosol)
   Genes: WP_001060244.1 or BC77_RS11105

11. adenine deaminase (ADD), EC 3.5.4.2
   Adenine + H2O + H+ → Hypoxanthine + Ammonium  (cytosol)
   Genes: WP_001065705.1 or BC77_RS02750

12. hypoxanthine dehydrogenase (HXAND), EC 1.17.1.4
   H2O + Hypoxanthine + NAD+ → H+ + NADH + Xanthine  (cytosol)
   Genes: BC77_RS21175 or BC77_RS06565 or BC77_RS06560 or BC77_RS06555

13. Purine-Nucleoside Phosphorylase (Xanthosine) (PUNP7), EC 2.4.2.-, 2.4.2.1
   phosphate + xanthosine ⇌ alpha-D-Ribose 1-phosphate + Xanthine  (cytosol)
   Genes: BC77_RS22755 or WP_000224877.1

14. Purine-Nucleoside Phosphorylase (Adenosine) (PUNP1), EC 2.4.2.1
   Adenosine + phosphate ⇌ Adenine + alpha-D-Ribose 1-phosphate  (cytosol)
   Genes: BC77_RS22755 or WP_000224877.1

15. Ap4A hydrolase (AP4AH), EC 3.6.1.41
   P(1),P(4)-bis(5-adenosyl) tetraphosphate(4-) + H2O → 2 ADP + 2 H+  (cytosol)
   Genes: BC77_RS22425

16. 3, 5-Bisphosphate Nucleotidase (BPNT), EC 3.1.3.7, 3.1.3.97
   H2O + adenosine 3,5-bismonophosphate(4-) → AMP + phosphate  (cytosol)
   Genes: BC77_RS00250

17. 3,5-Cyclic-nucleotide 5-nucleotidohydrolase (CNNH)
   3,5-Cyclic nucleotide + H2O ⇌ Nucleoside 5-phosphate  (cytosol)
   Genes: BC77_RS05815

18. ATPcytidine 5-Phosphotransferase (CYTDK1), EC 2.7.1.213, 2.7.1.48
   ATP + Cytidine → ADP + CMP + H+  (cytosol)
   Genes: BC77_RS10695 or WP_001295424.1 or (BC77_RS06940 or WP_000808389.1)

19. cytidine kinase (GTP) (CYTDK2), EC 2.7.1.213, 2.7.1.48
   Cytidine + GTP → CMP + GDP + H+  (cytosol)
   Genes: BC77_RS10695 or WP_001295424.1 or (BC77_RS06940 or WP_000808389.1)

20. Cytidylate Kinase (CMP) (CYTK1), EC 2.7.4.14, 2.7.4.25
   ATP + CMP ⇌ ADP + CDP  (cytosol)
   Genes: BC77_RS17855 or WP_000125016.1

21. adenylate kinase (CTP) (ADK5)
   AMP + CTP ⇌ ADP + CDP  (cytosol)
   Genes: 1005423.3.809_17.peg

22. Nucleoside-Diphosphate Kinase (ATP:CDP) (NDPK3), EC 2.7.4.6
   ATP + CDP ⇌ ADP + CTP  (cytosol)
   Genes: BC77_RS08210 or WP_000963837.1

23. dCTP deaminase (DCTPD2), EC 3.5.4.13
   CTP + H2O + H+ → Ammonium + UTP  (cytosol)
   Genes: WP_001234777.1 or BC77_RS10700

24. CTP Synthase (NH3) (CTPS1), EC 6.3.4.2
   ATP + Ammonium + UTP → ADP + CTP + 2 H+ + phosphate  (cytosol)
   Genes: BC77_RS07055 or (BC77_RS05145 or WP_000207678.1)

25. ribonucleoside-triphosphate reductase (CTP) (RNTR3), EC 1.17.4.2
   CTP + Reduced thioredoxin → dCTP + H2O + Oxidized thioredoxin  (cytosol)
   Genes: BC77_RS00135

26. adenylate kinase (dCTP) (ADK8)
   AMP + dCTP ⇌ ADP + dCDP  (cytosol)
   Genes: 1005423.3.809_17.peg

27. Cytidylate Kinase (dCMP) (CYTK2), EC 2.7.4.13, 2.7.4.14, 2.7.4.25
   ATP + dCMP ⇌ ADP + dCDP  (cytosol)
   Genes: WP_000125016.1 or BC77_RS17855

28. Nucleoside-Diphosphate Kinase (ATP:dCDP) (NDPK7), EC 2.7.4.6
   ATP + dCDP ⇌ ADP + dCTP  (cytosol)
   Genes: BC77_RS08210 or WP_000963837.1

29. dCTP deaminase (DCTPD), EC 3.5.4.13
   dCTP + H2O + H+ → dUTP + Ammonium  (cytosol)
   Genes: BC77_RS10700 or WP_001234777.1

30. adenylate kinase (dUTP) (ADK11)
   AMP + dUTP ⇌ ADP + dUDP  (cytosol)
   Genes: 1005423.3.809_17.peg

31. Nucleoside-Diphosphate Kinase (ATP:dUDP) (NDPK6), EC 2.7.4.6
   ATP + dUDP ⇌ ADP + dUTP  (cytosol)
   Genes: BC77_RS08210 or WP_000963837.1

32. ATP:dUMP Phosphotransferase (URIDK3), EC 3.2.1.18
   ATP + dUMP ⇌ ADP + dUDP  (cytosol)
   Genes: WP_001301691.1 or BC77_RS00850 or BC77_RS03030

33. UTPcytidine 5-phosphotransferase (CYTDK4), EC 2.7.1.48
   Cytidine + UTP → CMP + H+ + UDP  (cytosol)
   Genes: BC77_RS10695 or WP_001295424.1 or (BC77_RS06940 or WP_000808389.1)

34. Nucleoside-Diphosphate Kinase (ATP:UDP) (NDPK2), EC 2.7.4.6
   ATP + UDP ⇌ ADP + UTP  (cytosol)
   Genes: 1005423.3.3476_16.peg

35. ribonucleoside-triphosphate reductase (UTP) (RNTR4), EC 1.17.4.2
   Reduced thioredoxin + UTP → dUTP + H2O + Oxidized thioredoxin  (cytosol)
   Genes: BC77_RS00135

36. Uridine triphosphate:AMP phosphotransferase (UTPATPT), EC 2.7.4.10
   AMP + UTP ⇌ ADP + UDP  (cytosol)
   Genes: 1005423.3.809_17.peg

37. Ribonucleoside-Diphosphate Reductase (CDP) (RNDR3), EC 1.17.4.1
   CDP + Reduced thioredoxin → dCDP + H2O + Oxidized thioredoxin  (cytosol)
   Genes: BC77_RS09780 or (BC77_RS07570 and BC77_RS07560 and BC77_RS07565) or BC77_RS09785

38. Deoxyguanylate Kinase (dGMP:ATP) (DGK1), EC 2.7.4.12, 2.7.4.13, 2.7.4.8
   ATP + dGMP ⇌ ADP + dGDP  (cytosol)
   Genes: (WP_001301691.1 or BC77_RS00850 or BC77_RS03030) or (WP_001301691.1 or BC77_RS03030 or BC77_RS00850)

39. adenylate kinase (dGTP) (ADK9)
   AMP + dGTP ⇌ ADP + dGDP  (cytosol)
   Genes: 1005423.3.809_17.peg

40. Nucleoside-Diphosphate Kinase (ATP:dGDP) (NDPK5), EC 2.7.4.6
   ATP + dGDP ⇌ ADP + dGTP  (cytosol)
   Genes: BC77_RS08210 or WP_000963837.1

41. Nucleoside triphosphate tripolyhydrolase (NTPTP1), EC 3.1.5.1
   dGTP + H2O → Deoxyguanosine + triphosphate(5-)  (cytosol)
   Genes: WP_000057080.1

42. adenylate kinase (Inorganic triphosphate) (ADK2), EC 2.7.4.3
   AMP + triphosphate(5-) ⇌ ADP + Diphosphate  (cytosol)
   Genes: BC77_RS20170 or WP_001220233.1

43. Deoxyuridine Kinase (ATP:Deoxyuridine) (DURIK1), EC 2.7.1.145, 2.7.1.21
   ATP + Deoxyuridine → ADP + dUMP + H+  (cytosol)
   Genes: (WP_000068079.1 or BC77_RS14965) or WP_001173673.1

44. Thymidylate Synthase (TMDS), EC 2.1.1.45
   dUMP + 5,10-Methylenetetrahydrofolate → 7,8-Dihydrofolate + dTMP  (cytosol)
   Genes: 1005423.3.3783_20.peg

45. DTMP Kinase (DTMPK), EC 2.7.4.12, 2.7.4.13, 2.7.4.9
   ATP + dTMP → ADP + dTDP  (cytosol)
   Genes: WP_001256997.1 or BC77_RS15950

46. adenylate kinase (dTTP) (ADK10)
   AMP + dTTP ⇌ ADP + dTDP  (cytosol)
   Genes: 1005423.3.809_17.peg

47. Nucleoside-Diphosphate Kinase (ATP:dTDP) (NDPK4), EC 2.7.4.6
   ATP + dTDP ⇌ ADP + dTTP  (cytosol)
   Genes: BC77_RS08210 or WP_000963837.1

48. Deoxyuridine Phosphorylase (DURIPP), EC 2.4.2.1, 2.4.2.2, 2.4.2.3, 2.4.2.4
   Deoxyuridine + phosphate ⇌ 2-Deoxy-D-ribose 1-phosphate + uracil  (cytosol)
   Genes: BC77_RS22755 or WP_000224877.1

49. guanosine-5-triphosphate,3-diphosphate diphosphatase (GTPDPDP), EC 3.6.1.40
   Guanosine 3-diphosphate 5-triphosphate + H2O → H+ + phosphate + Guanosine 3,5-bis(diphosphate)  (cytosol)
   Genes: BC77_RS02220 or WP_001295254.1

50. guanosine-3,5-bis(diphosphate) 3-diphosphatase (PPGPPDP), EC 3.1.7.2
   H2O + Guanosine 3,5-bis(diphosphate) → GDP + Diphosphate  (cytosol)
   Genes: BC77_RS03020 or BC77_RS07035

51. Inosine hydrolase (INSH), EC 3.2.2.8
   H2O + Inosine → Hypoxanthine + D-ribose  (cytosol)
   Genes: BC77_RS10105 or BC77_RS22530

52. Nucleoside-Diphosphate Kinase (ATP:GDP) (NDPK1), EC 2.7.4.6
   ATP + GDP ⇌ ADP + GTP  (cytosol)
   Genes: BC77_RS08210 or WP_000963837.1

53. Nucleoside-Diphosphate Kinase (ATP:DIDP) (NDPK10), EC 2.7.4.6
   ATP + dIDP ⇌ ADP + dITP(4-)  (cytosol)
   Genes: WP_000963837.1

54. ATP:nucleoside-phosphate phosphotransferase (NPPH)
   ATP + Nucleoside phosphate ⇌ ADP + Nucleoside diphosphate  (cytosol)
   Genes: BC77_RS03030 or BC77_RS00850 or WP_001301691.1

55. 5-Nucleotidase (dAMP) (NTD6), EC 3.1.3.5, 3.1.3.89
   dAMP(2-) + H2O → 2-deoxyadenosine + phosphate  (cytosol)
   Genes: BC77_RS20140

56. Deoxyadenosine Deaminase (DADA), EC 3.5.4.4
   2-deoxyadenosine + H2O + H+ → Deoxyinosine + Ammonium  (cytosol)
   Genes: BC77_RS26715 or WP_001695234.1

57. 5-Nucleotidase (AMP) (NTD7), EC 3.1.3.5
   AMP + H2O → Adenosine + phosphate  (cytosol)
   Genes: BC77_RS20140

58. Adenosine Kinase (ADNK1), EC 2.7.1.20, 2.7.1.74
   Adenosine + ATP → ADP + AMP + H+  (cytosol)
   Genes: WP_001269520.1 or BC77_RS22175

59. 5-Nucleotidase (dGMP) (NTD8), EC 3.1.3.5, 3.1.3.89
   dGMP + H2O → Deoxyguanosine + phosphate  (cytosol)
   Genes: BC77_RS20140

60. 3, 5-Cyclic-Nucleotide Phosphodiesterase (PDE4), EC 3.1.4.17, 3.1.4.35
   3,5-cyclic GMP(1-) + H2O → GMP + H+  (cytosol)
   Genes: BC77_RS05815

61. Guanylate Kinase (GMP:ATP) (GK1), EC 2.7.4.8
   ATP + GMP ⇌ ADP + GDP  (cytosol)
   Genes: (WP_001301691.1 or BC77_RS00850 or BC77_RS03030) or (WP_001301691.1 or BC77_RS03030 or BC77_RS00850)

62. guanylate kinase (GMPdATP) (GK2), EC 2.7.4.8
   dATP + GMP ⇌ dADP + GDP  (cytosol)
   Genes: WP_001301691.1 or BC77_RS03030 or BC77_RS00850

63. adenylate kinase (dATP) (ADK7)
   AMP + dATP ⇌ ADP + dADP  (cytosol)
   Genes: 1005423.3.809_17.peg

64. Nucleoside-Diphosphate Kinase (ATP:dADP) (NDPK8), EC 2.7.4.6
   ATP + dADP ⇌ ADP + dATP  (cytosol)
   Genes: BC77_RS08210 or WP_000963837.1

65. ATP:AMP Phosphotransferase Ec:2.7.4.11 (r0345)
   ATP + dAMP(2-) ⇌ ADP + dADP  (cytosol)
   Genes: WP_001220233.1 or BC77_RS20170

66. GMP Reductase (GMPR), EC 1.7.1.7
   GMP + 2 H+ + NADPH → IMP + NADP+ + Ammonium  (cytosol)
   Genes: 1005423.3.366.peg

67. Adenylosuccinate Synthase (ADSS), EC 6.3.4.4
   L-aspartate + GTP + IMP → N6-(1,2-Dicarboxyethyl)-AMP + GDP + 2 H+ + phosphate  (cytosol)
   Genes: 1005423.3.5155.peg

68. IMP Dehydrogenase (IMPD), EC 1.1.1.205
   H2O + IMP + NAD+ → H+ + NADH + Xanthosine 5-phosphate  (cytosol)
   Genes: 1005423.3.3465_19.peg

69. GMP Synthase (GMPS2), EC 6.3.5.2
   ATP + L-glutamine + H2O + Xanthosine 5-phosphate → AMP + L-glutamate + GMP + 2 H+ + Diphosphate  (cytosol)
   Genes: 1005423.3.3466_17.peg

70. 5-Nucleotidase (GMP) (NTD9), EC 3.1.3.5
   GMP + H2O → Guanosine + phosphate  (cytosol)
   Genes: BC77_RS20140

71. Guanosine ribohydrolase (GNNUC), EC 3.2.2.1
   Guanosine + H2O → Guanine + D-ribose  (cytosol)
   Genes: BC77_RS22530 or BC77_RS10105

72. guanosine kinase (GSNK), EC 2.7.1.73
   ATP + Guanosine → ADP + GMP + H+  (cytosol)
   Genes: BC77_RS20155

73. Guanosine Aminohydrolase (r1384), EC 3.5.4.15
   Guanosine + H2O + H+ ⇌ Ammonium + xanthosine  (cytosol)
   Genes: BC77_RS16835

74. Xanthosine hydrolase (XTSNH), EC 3.2.2.8
   H2O + xanthosine → D-ribose + Xanthine  (cytosol)
   Genes: BC77_RS10105 or BC77_RS22530

75. 5-Nucleotidase (XMP) (NTD10), EC 3.1.3.5
   H2O + Xanthosine 5-phosphate → phosphate + xanthosine  (cytosol)
   Genes: BC77_RS20140

76. Ribonucleoside-Diphosphate Reductase (ADP) (RNDR1), EC 1.17.4.1
   ADP + Reduced thioredoxin → dADP + H2O + Oxidized thioredoxin  (cytosol)
   Genes: BC77_RS09780 or (BC77_RS07570 and BC77_RS07560 and BC77_RS07565) or BC77_RS09785

77. Ribonucleoside-Diphosphate Reductase (GDP) (RNDR2), EC 1.17.4.1
   GDP + Reduced thioredoxin → dGDP + H2O + Oxidized thioredoxin  (cytosol)
   Genes: BC77_RS09780 or (BC77_RS07570 and BC77_RS07560 and BC77_RS07565) or BC77_RS09785

78. Ribonucleoside-Diphosphate Reductase (UDP) (RNDR4), EC 1.17.4.1
   Reduced thioredoxin + UDP → dUDP + H2O + Oxidized thioredoxin  (cytosol)
   Genes: BC77_RS09780 or (BC77_RS07570 and BC77_RS07560 and BC77_RS07565) or BC77_RS09785

79. ribonucleoside-triphosphate reductase (ATP) (RNTR1), EC 1.17.4.2
   ATP + Reduced thioredoxin → dATP + H2O + Oxidized thioredoxin  (cytosol)
   Genes: BC77_RS00135

80. ribonucleoside-triphosphate reductase (GTP) (RNTR2), EC 1.17.4.2
   GTP + Reduced thioredoxin → dGTP + H2O + Oxidized thioredoxin  (cytosol)
   Genes: BC77_RS00135

81. Sulfate Adenylyltransferase (SADT), EC 2.7.7.4
   ATP + H+ + sulfate → 5-adenylyl sulfate(2-) + Diphosphate  (cytosol)
   Genes: 1005423.3.3698_9.peg or 1005423.3.3699_10.peg

82. Adenylyl-Sulfate Kinase (ADSK), EC 2.7.1.25
   5-adenylyl sulfate(2-) + ATP → ADP + H+ + Phosphoadenosine phosphosulfate  (cytosol)
   Genes: 1005423.3.3697.peg

83. Thymidine Kinase (ATP:Thymidine) (TMDK1), EC 2.7.1.145, 2.7.1.21
   ATP + Thymidine → ADP + dTMP + H+  (cytosol)
   Genes: (BC77_RS14965 or WP_000068079.1) or WP_001173673.1

84. UMP Kinase (UMPK), EC 2.7.4.14, 2.7.4.22, 2.7.4.4
   ATP + UMP ⇌ ADP + UDP  (cytosol)
   Genes: (BC77_RS20170 or WP_001220233.1) or (BC77_RS03030 or BC77_RS00850 or WP_001301691.1)

85. ITPcytidine 5-phosphotransferase (CYTDK3), EC 2.7.4.14
   Cytidine + ITP(3-) → CMP + H+ + IDP(3-)  (cytosol)
   Genes: (WP_000125016.1 or BC77_RS17855) or (WP_000808389.1 or BC77_RS06940)

86. Nucleoside-Diphosphate Kinase (ATP:IDP) (NDPK9), EC 2.7.4.6
   ATP + IDP(3-) ⇌ ADP + ITP(3-)  (cytosol)
   Genes: BC77_RS08210 or WP_000963837.1